Phenylalanine metabolism in Actinomyces georgiae DSM 6843
Subsystem of AGORA 1.03 Actinomyces georgiae DSM 6843, a genome-scale metabolic model of Actinomyces georgiae DSM 6843. It holds 10 reactions and 9 genes.

reaction | equation | compartment | EC | gene rule | PMID
3-deoxy-D-arabino-heptulosonate 7-phosphate synthetase | D-Erythrose 4-phosphate + H2O + Phosphoenolpyruvate → 2-Dehydro-3-deoxy-D-arabino-heptonate 7-phosphate + phosphate | cytosol | 2.5.1.54 | unknown genes and g.207006.CDS.893 | -
3-dehydroquinate synthase | 2-Dehydro-3-deoxy-D-arabino-heptonate 7-phosphate → 3-Dehydroquinate + phosphate | cytosol | 4.2.3.4 | g.207006.CDS.1385 | -
3-dehydroquinate dehydratase, irreversible | 3-Dehydroquinate → 3-Dehydroshikimate + H2O | cytosol | 4.2.1.10 | g.207006.CDS.212 | -
shikimate dehydrogenase | 3-Dehydroshikimate + H+ + NADPH ⇌ NADP+ + Shikimate | cytosol | 1.1.1.25, 1.1.1.282 | g.207006.CDS.1902 | -
shikimate kinase | ATP + Shikimate → ADP + H+ + Shikimate 5-phosphate | cytosol | 2.7.1.71 | g.207006.CDS.1264 | -
3-phosphoshikimate 1-carboxyvinyltransferase | Phosphoenolpyruvate + Shikimate 5-phosphate ⇌ 5-O-(1-Carboxyvinyl)-3-phosphoshikimate + phosphate | cytosol | 2.5.1.19 | g.207006.CDS.1057 | -
chorismate synthase | 5-O-(1-Carboxyvinyl)-3-phosphoshikimate → chorismate + phosphate | cytosol | 4.2.3.5 | g.207006.CDS.1484 | -
L-arogenate:2-oxoglutarate aminotransferase | L-Arogenate + Oxaloacetate ⇌ L-aspartate(1-) + Prephenate | cytosol | - | g.207006.CDS.364 | -
prephenate dehydratase | H+ + Prephenate → CO2 + H2O + keto-phenylpyruvate | cytosol | 4.2.1.51, 4.2.1.91 | g.207006.CDS.925 | -
Phenylalanine Transaminase | 2-Oxoglutarate + L-phenylalanine ⇌ L-glutamate(1-) + keto-phenylpyruvate | cytosol | 2.6.1.1, 2.6.1.5, 2.6.1.57 | g.207006.CDS.364 and unknown gene | -

Genes: g.207006.CDS.1484, g.207006.CDS.893, g.207006.CDS.1385, g.207006.CDS.212, g.207006.CDS.364, g.207006.CDS.925, g.207006.CDS.1057, g.207006.CDS.1902, g.207006.CDS.1264